Cysteine Metabolism in an organism or community that the file does not name
Subsystem of SRR9219925.asm1 (Gibbons-Lab/2021_microbiome_course_data), a genome-scale metabolic model of an organism or community that the file does not name. It holds 17 reactions and 17 genes.
The model file names no subsystems; reactions are grouped by the subsystem or pathway that their identifiers have in BiGG, VMH, KEGG or MetaCyc, so a group may be only a fragment of its pathway.

1. 3-sulfino-alanine transaminase (irreversible) (3SALATAi), EC 2.6.1.1
   3-Sulfino-L-alanine + 2-Oxoglutarate + H+ ⇌ 3-Sulfinopyruvate + L-Glutamate  (cytosol)
   Genes: k141_227_91

2. Alanyl aminopeptidase (cys-gly) (AMPTASECG), EC 3.4.11.1, 3.4.11.2, 3.4.11.23, 3.4.13.-, 3.4.13.18
   Cys Gly + H2O → L-Cysteine + Glycine  (cytosol)
   Genes: k141_487_9 or k141_501_45 or (k141_29_27 and k141_624_24)

3. Cysteine Desulfhydrase (CYSDS), EC 4.4.1.1, 4.4.1.28, 4.4.1.8
   L-Cysteine + H2O → Hydrogen sulfide + Ammonium + Pyruvate  (cytosol)
   Genes: k141_636_1 or k141_716_22

4. Cysteine synthase (CYSS), EC 2.5.1.47, 2.5.1.65
   O-Acetyl-L-serine + Hydrogen sulfide → Acetate + L-Cysteine + H+  (cytosol)
   Genes: k141_636_1 or k141_636_3

5. Cysteine desulfurase (CYSDSF)
   L-Cysteine ⇌ L-Alanine + Sulfur  (cytosol)
   Genes: k141_501_45

6. Cysteine transaminase (CYSTA), EC 2.6.1.1, 2.6.1.3
   2-Oxoglutarate + L-Cysteine → L-Glutamate + Mercaptopyruvate  (cytosol)
   Genes: k141_227_91 or k141_541_15

7. Cysteine synthase (CYSS_2), EC 2.5.1.47, 2.5.1.65
   O-Acetyl-L-serine + Hydrogen sulfide → Acetate + L-Cysteine + H+  (cytosol)
   Genes: k141_636_3

8. ASPA2
   3-Sulfino-L-alanine + 2-Oxoglutarate + H+ → 3-Sulfinopyruvate + L-Glutamate  (cytosol)
   Genes: k141_541_15

9. Sulfate adenyltransferase (SADT2), EC 2.7.7.4
   ATP + GTP + H2O + Sulfate → Adenosine 5'-phosphosulfate + GDP + Phosphate + Diphosphate  (cytosol)
   Genes: k141_107_10 and k141_107_9

10. Adenylyl-sulfate kinase (ADSK), EC 2.7.1.25
   Adenosine 5'-phosphosulfate + ATP → ADP + H+ + 3'-Phosphoadenylyl sulfate  (cytosol)
   Genes: k141_107_10 or (k141_107_10 and k141_107_9)

11. Phosphoadenylyl-sulfate reductase (thioredoxin) (PAPSR), EC 1.8.4.8
   3'-Phosphoadenylyl sulfate + Reduced thioredoxin → 2 H+ + Adenosine 3',5'-bisphosphate + Sulfite + Oxidized thioredoxin  (cytosol)
   Genes: k141_111_64 or k141_212_19 or k141_213_53

12. 3',5'-bisphosphate nucleotidase (BPNT), EC 3.1.3.7, 3.1.3.97
   H2O + Adenosine 3',5'-bisphosphate → AMP + Phosphate  (cytosol)

13. Sulfite reductase (NADPH2) (SULR), EC 1.8.1.2
   5 H+ + 3 NADPH + Sulfite → 3 H2O + Hydrogen sulfide + 3 NADP+  (cytosol)
   Genes: k141_223_84 or k141_825_26

14. Serine O-acetyltransferase (SERAT), EC 2.3.1.30
   Acetyl-CoA + L-Serine ⇌ O-Acetyl-L-serine + CoA  (cytosol)
   Genes: k141_475_14

15. Cysteine synthase  Thiosulfate (AHSERL4), EC 2.5.1.47, 2.5.1.49, 4.2.99.8
   O-Acetyl-L-serine + Reduced thioredoxin + Thiosulfate → Acetate + L-Cysteine + H+ + Sulfite + Oxidized thioredoxin  (cytosol)
   Genes: k141_636_1 or k141_636_3

16. O-acetyl-L-serine sulfhydrylase (SLCYSS), EC 2.5.1.47
   O-Acetyl-L-serine + Thiosulfate → Acetate + S-Sulfo-L-cysteine  (cytosol)
   Genes: k141_636_3

17. S-sulfo-L-cysteine sulfite lyase (SCYSSL)
   2 Reduced glutathione + S-Sulfo-L-cysteine → L-Cysteine + Oxidized glutathione + H+ + Sulfite  (cytosol)